Path2Models BMID000000140418: Porphyrin and chlorophyll metabolism
Organism: Acetohalobium arabaticum (strain ATCC 49924 / DSM 5501 / Z-7288)
57 reactions and 64 genes.
The model assigns no subsystems; reactions are grouped by the KEGG pathway of their KEGG reaction, so a group may be only a fragment of its pathway. Arrows are two-way because the pipeline did not curate directions.

reaction | equation | compartment | EC | gene rule | PMID
MNXR5289_i: Uroporphyrinogen I carboxy-lyase | 4 H(+) + uroporphyrinogen I ⇌ 4 CO(2) + coproporphyrinogen I | intracellular | 4.1.1.37 | Acear_0634 or Acear_0946 or MetaCyc_GHPK_681_MONOMER or MetaCyc_GHPK_1013_MONOMER | -
MNXR1273_i: coproporphyrinogen-III:S-adenosyl-L-methionine oxidoreductase(decarboxylating) | 2 CO(2) + 2 5'-deoxyadenosine + protoporphyrinogen(2-) + 2 L-methionine zwitterion ⇌ 2 S-adenosyl-L-methionine + coproporphyrinogen III(4-) | intracellular | 1.3.99.22 | Acear_0601 or MetaCyc_GHPK_648_MONOMER | -
MNXR32574_i: S-adenosyl-L-methionine:uroporphyrin-III C-methyltransferase | H(+) + 2 S-adenosyl-L-homocysteine + dihydrosirohydrochlorin ⇌ 2 S-adenosyl-L-methionine + uroporphyrinogen III(8-) | intracellular | 2.1.1.107 | Acear_0544 | -
MNXR59918_i: S-adenosyl-L-methionine:cobalt-factor-II C20-methyltransferase | H(+) + S-adenosyl-L-homocysteine + cobalt-factor III ⇌ S-adenosyl-L-methionine + cobalt-sirohydrochlorin | intracellular | 2.1.1.151 | Acear_0834 or MetaCyc_GHPK_901_MONOMER | -
MNXR30917_i: R05809 | S-adenosyl-L-homocysteine + cobalt-precorrin 4 ⇌ S-adenosyl-L-methionine + cobalt-precorrin 3 | intracellular | 2.1.1.131 | Acear_0837 | -
MNXR30918_i: cobalt-precorrin-4 methyltransferase | H(+) + S-adenosyl-L-homocysteine + cobalt-precorrin 5 ⇌ S-adenosyl-L-methionine + cobalt-precorrin 4 | intracellular | 2.1.1.133 | Acear_0835 | -
MNXR60512_i: R07774 | CO(2) + S-adenosyl-L-homocysteine + cobalt-precorrin-7 ⇌ S-adenosyl-L-methionine + cobalt-dihydro-precorrin 6 | intracellular | 2.1.1.- | Acear_0832 | -
MNXR60513_i: S-adenosyl-L-methionine:precorrin-7 C15-methyltransferase (C-12-decarboxylating) | H(+) + S-adenosyl-L-homocysteine + cobalt-precorrin-8X ⇌ S-adenosyl-L-methionine + cobalt-precorrin-7 | intracellular | 2.1.1.196 | Acear_0833 | -
MNXR32098_i: S-adenosyl-L-methionine:precorrin-4 C20-methyltransferase | H(+) + precorrin-3A(7-) + S-adenosyl-L-homocysteine ⇌ S-adenosyl-L-methionine + dihydrosirohydrochlorin | intracellular | 2.1.1.130 | Acear_0834 | -
MNXR4114_i: S-adenosyl-L-methionine:precorrin-3B C17-methyltransferase | 2 H(+) + precorrin-4(8-) + S-adenosyl-L-homocysteine ⇌ precorrin-3B(7-) + S-adenosyl-L-methionine | intracellular | 2.1.1.131 | Acear_0837 | -
MNXR4113_i: S-adenosyl-L-methionine:precorrin-4 C11 methyltransferase | H(+) + precorrin-5(8-) + S-adenosyl-L-homocysteine ⇌ precorrin-4(8-) + S-adenosyl-L-methionine | intracellular | 2.1.1.133 | Acear_0835 or MetaCyc_GHPK_902_MONOMER | -
MNXR60511_i: S-adenosyl-L-methionine:cobalt-precorrin-5B (C1)-methyltransferase | 2 H(+) + S-adenosyl-L-homocysteine + cobalt-precorrin-6A ⇌ S-adenosyl-L-methionine + Cobalt-precorrin 5B | intracellular | 2.1.1.195 | Acear_0831 | -
MNXR60510_i: cobalt-precorrin 5A acylhydrolase | H(+) + acetaldehyde + Cobalt-precorrin 5B ⇌ 2 H(+) + H2O + cobalt-precorrin 5 | intracellular | 3.7.1.12 | Acear_0836 | -
MNXR32100_i: S-Adenosyl-L-methionine:1-precorrin-6Y C5,15-methyltransferase (C-12-decarboxylating) | 2 H(+) + CO(2) + precorrin-8X(7-) + 2 S-adenosyl-L-homocysteine ⇌ 2 S-adenosyl-L-methionine + precorrin-6B | intracellular | 2.1.1.132 | MetaCyc_GHPK_899_MONOMER or MetaCyc_GHPK_900_MONOMER | -
MNXR51131_i: S-adenosyl-L-methionine:magnesium-protoporphyrin-IX O-methyltransferase | S-adenosyl-L-homocysteine + magnesium-protoporphyrin IX 13-monomethyl ester ⇌ S-adenosyl-L-methionine + Mg-protoporphyrin | intracellular | 2.1.1.11 | - | -
MNXR55730_i: Magnesium-protoporphyrin IX chelatase | H2O + ATP + Mg(2+) + Protoporphyrin ⇌ 3 H(+) + ADP + phosphate + Mg-protoporphyrin | intracellular | 6.6.1.1 | MetaCyc_GHPK_1738_MONOMER | -
MNXR32809_i: precorrin-6Y:NADP+ oxidoreductase | H(+) + H(+) + precorrin-6A + NADPH ⇌ NADP(+) + precorrin-6B | intracellular | 1.3.1.54 | Acear_0838 | -
MNXR48203_i: L-glutamate-semialdehyde: NADP+ oxidoreductase(L-glutamyl-tRNA(Glu)-forming) | H(+) + NADPH + L-glutamyl-tRNA(Glu) ⇌ (S)-4-amino-5-oxopentanoic acid zwitterion + NADP(+) + tRNA(Glu) | intracellular | 1.2.1.70 | Acear_0541 or MetaCyc_GHPK_587_MONOMER | -
MNXR2422_i: (S)-4-Amino-5-oxopentanoate 4,5-aminomutase | 5-aminolevulinate ⇌ (S)-4-amino-5-oxopentanoic acid zwitterion | intracellular | 5.4.3.8 | Acear_0548 or MetaCyc_GHPK_594_MONOMER | -
MNXR55165_i: R05812 | H(+) + cobalt-precorrin-6A + NADPH ⇌ NADP(+) + cobalt-dihydro-precorrin 6 | intracellular | 1.3.1.54 | Acear_0838 | -
MNXR51738_i: magnesium-protoporphyrin-IX 13-monomethyl ester,NADPH:oxygen oxidoreductase (hydroxylating) | H2O + NADP(+) + 131-hydroxy-magnesium-protoporphyrin IX 13-monomethyl ester ⇌ H(+) + dioxygen + NADPH + magnesium-protoporphyrin IX 13-monomethyl ester | intracellular | 1.14.13.81 | - | -
MNXR2250_i: Fe(II):oxygen oxidoreductase | 4 H(+) + 4 Fe(2+) + dioxygen ⇌ 4 Fe(3+) + 2 H2O | intracellular | 1.16.3.1 | Acear_0993 or MetaCyc_GHPK_1060_MONOMER | -
MNXR1272_i: Coproporphyrinogen:oxygen oxidoreductase(decarboxylating) | 2 H(+) + dioxygen + coproporphyrinogen III(4-) ⇌ 2 CO(2) + 2 H2O + protoporphyrinogen(2-) | intracellular | 1.3.3.3 | Acear_0601 | -
MNXR5288_i: Uroporphyrinogen-III carboxy-lyase | 4 H(+) + uroporphyrinogen III(8-) ⇌ 4 CO(2) + coproporphyrinogen III(4-) | intracellular | 4.1.1.37 | Acear_0634 or Acear_0946 or MetaCyc_GHPK_681_MONOMER or MetaCyc_GHPK_1013_MONOMER | -
MNXR5061_i: L-threonine-O-3-phosphate carboxy-lyase | H(+) + O-phosphonato-L-threonine(2-) ⇌ CO(2) + (R)-1-ammoniopropan-2-yl phosphate(1-) | intracellular | 4.1.1.81 | Acear_0847 or MetaCyc_GHPK_914_MONOMER | -
MNXR469_i: adenosylcobyric acid:(R)-1-aminopropan-2-yl phosphate ligase | H(+) + ADP + adenosylcobinamide phosphate(1-) + phosphate ⇌ (R)-1-ammoniopropan-2-yl phosphate(1-) + ATP + adenosylcobyrate | intracellular | 6.3.1.10 | Acear_0842 or MetaCyc_GHPK_909_MONOMER | -
MNXR36170_i: R05225 | 4 H(+) + 4 ADP + adenosylcobyrate + 4 L-glutamate + 4 phosphate ⇌ adenosylcob(III)yrinate a,c-diamide + 4 H2O + 4 ATP + 4 L-glutamine zwitterion | intracellular | 6.3.5.10 | Acear_0840 or Acear_0841 or MetaCyc_GHPK_907_MONOMER or MetaCyc_GHPK_908_MONOMER | -
MNXR55175_i: ATP:cob(I)yrinic acid-a,c-diamide Cobeta-adenosyltransferase | H(+) + ATP + Cob(I)yrinate a,c diamide ⇌ adenosylcob(III)yrinate a,c-diamide + triphosphate(4-) | intracellular | 2.5.1.17 | Acear_0844 | -
MNXR1053_i: ATP:cobinamide Cobeta-adenosyltransferase | H(+) + cob(I)inamide + ATP ⇌ triphosphate(4-) + adenosylcobinamide | intracellular | 2.5.1.17 | Acear_0844 or MetaCyc_GHPK_911_MONOMER | -
MNXR495_i: R05221 | H(+) + ADP + adenosylcobinamide phosphate(1-) ⇌ ATP + adenosylcobinamide | intracellular | 2.7.1.156 | Acear_0839 | -
MNXR60183_i: R06558 | H(+) + GTP + adenosylcobinamide ⇌ H(+) + GDP(2-) + adenosylcobinamide phosphate(1-) | intracellular | 2.7.1.156 | Acear_0839 | -
MNXR356_i: R05222 | H(+) + GTP + adenosylcobinamide phosphate(1-) ⇌ diphosphate(3-) + adenosylcobinamide-GDP | intracellular | 2.7.7.62 | Acear_0839 or MetaCyc_GHPK_906_MONOMER | -
MNXR496_i: R05223 | H(+) + GMP(3-) + adenosylcobalamin ⇌ adenosylcobinamide-GDP + alpha-ribazole | intracellular | 2.7.8.26 | Acear_0845 or MetaCyc_GHPK_912_MONOMER | -
MNXR4671_i: R04594 | alpha-ribazole + phosphate ⇌ alpha-ribazole 5'-phosphate(2-) + H2O | intracellular | 3.1.3.73 | Acear_0848 or MetaCyc_GHPK_915_MONOMER | -
MNXR3837_i: Nicotinate-nucleotide:dimethylbenzimidazole phospho-D-ribosyltransferase | H(+) + alpha-ribazole 5'-phosphate(2-) + nicotinate ⇌ 5,6-dimethylbenzimidazole + nicotinate beta-D-ribonucleotide | intracellular | 2.4.2.21 | Acear_0759 or MetaCyc_GHPK_825_MONOMER | -
MNXR48752_i: L-glutamate:tRNA(Glu) ligase (AMP-forming) | ATP + L-glutamate + tRNA(Glu) ⇌ diphosphate(3-) + AMP + L-glutamyl-tRNA(Glu) | intracellular | 6.1.1.17, 6.1.1.24 | Acear_0139 or MetaCyc_GHPK_164_MONOMER | -
MNXR468_i: adenosylcobyric acid:(R)-1-aminopropan-2-ol ligase (ADP-forming) | H(+) + adenosylcobinamide + ADP + phosphate ⇌ (2R)-2-hydroxypropylammonium + ATP + adenosylcobyrate | intracellular | 6.3.1.10 | Acear_0842 | -
MNXR494_i: adenosylcobinamide amidohydrolase | H2O + adenosylcobinamide ⇌ (2R)-2-hydroxypropylammonium + adenosylcobyrate | intracellular | 3.5.1.90 | Acear_0842 | -
MNXR39725_i: ATP:cob(I)alamin Co-beta-adenosyltransferase | H(+) + ATP + cob(I)alamin ⇌ triphosphate(4-) + adenosylcobalamin | intracellular | 2.5.1.17 | MetaCyc_GHPK_911_MONOMER | -
MNXR36169_i: R05224 | 2 H2O + 2 ATP + 2 L-glutamine zwitterion + hydrogenobyrinate ⇌ 2 H(+) + 2 ADP + 2 L-glutamate + 2 phosphate + hydrogenobyrinate a,c-diamide | intracellular | 6.3.5.9 | Acear_0843 or MetaCyc_GHPK_910_MONOMER or MetaCyc_GHPK_1053_MONOMER or MetaCyc_GHPK_1369_MONOMER or MetaCyc_GHPK_1374_MONOMER or MetaCyc_GHPK_1704_MONOMER or MetaCyc_GHPK_1876_MONOMER or MetaCyc_GHPK_1877_MONOMER or MetaCyc_GHPK_1990_MONOMER or MetaCyc_GHPK_2428_MONOMER | -
MNXR36227_i: cobyrinate:L-glutamine amido-ligase (ADP-forming) | 2 H(+) + 2 ADP + 2 L-glutamate + 2 phosphate + cob(II)yrinic acid a,c diamide(4-) ⇌ cob(II)yrinate(6-) + 2 H2O + 2 ATP + 2 L-glutamine zwitterion | intracellular | 6.3.5.11 | Acear_0843 | -
MNXR55166_i: R05814 | cob(II)yrinate(6-) ⇌ cobalt-precorrin-8X | intracellular | 5.4.1.2 | Acear_0830 | -
MNXR55153_i: hydrogenobyrinic-acid-a,c-diamide:cobalt cobalt-ligase (ADP-forming) | H2O + ATP + Co(2+) + hydrogenobyrinate a,c-diamide ⇌ 3 H(+) + ADP + phosphate + cob(II)yrinic acid a,c diamide(4-) | intracellular | 6.6.1.2 | - | -
MNXR56673_i: protoporphyrinogen-IX:oxygen oxidoreductase | 3 hydrogen peroxide + Protoporphyrin ⇌ protoporphyrinogen(2-) + 3 dioxygen | intracellular | 1.3.3.4 | - | -
MNXR37660_i: magnesium-protoporphyrin-IX 13-monomethyl ester,NADPH:oxygen oxidoreductase (hydroxylating) | 2 H2O + NADP(+) + 131-oxo-magnesium-protoporphyrin IX 13-monomethyl ester ⇌ H(+) + dioxygen + NADPH + 131-hydroxy-magnesium-protoporphyrin IX 13-monomethyl ester | intracellular | 1.14.13.81 | - | -
MNXR37661_i: magnesium-protoporphyrin-IX 13-monomethyl ester,NADPH:oxygen oxidoreductase (hydroxylating) | 2 H2O + NADP(+) + divinyl protochlorophyllide a ⇌ H(+) + dioxygen + NADPH + 131-oxo-magnesium-protoporphyrin IX 13-monomethyl ester | intracellular | 1.14.13.81 | - | -
MNXR38018_i: Chlorophyllide-a:NADP+ 7,8-oxidoreductase | H(+) + NADPH + monovinyl protochlorophyllide a ⇌ NADP(+) + chlorophyllide a | intracellular | 1.3.1.33 | - | -
MNXR60060_i: ATP-dependent ferredoxin:protochlorophyllide-a 7,8-oxidoreductase | reduced ferredoxin + 2 ATP + chlorophyllide a ⇌ oxidized ferredoxin + 2 ADP + 2 phosphate + monovinyl protochlorophyllide a | intracellular | 1.3.7.7 | - | -
MNXR38021_i: chlorophyllide-a:NADP+ oxidoreductase | H(+) + NADPH + divinyl protochlorophyllide a ⇌ NADP(+) + monovinyl protochlorophyllide a | intracellular | 1.3.1.33, 1.3.1.75 | - | -
MNXR32398_i: S-Adenosyl-L-methionine:uroporphyrin-III C-methyltransferase | H(+) + NADH(2-) + sirohydrochlorin ⇌ NAD(+) + dihydrosirohydrochlorin | intracellular | 1.3.1.76, 2.1.1.107 | Acear_0542 | -
MNXR5287_i: Hydroxymethylbilane hydro-lyase(cyclizing) | H2O + uroporphyrinogen III(8-) ⇌ preuroporphyrinogen(8-) | intracellular | 4.2.1.75 | Acear_0544 | -
MNXR2980_i: porphobilinogen:(4-[2-carboxyethyl]-3-[carboxymethyl]pyrrol-2-yl)methyltransferase (hydrolysing) | H2O + 4 porphobilinogen(1-) ⇌ 4 NH4(+) + preuroporphyrinogen(8-) | intracellular | 2.5.1.61, 4.2.1.24, 4.3.1.8 | Acear_0543 | -
MNXR4380_i: 5-aminolevulinate hydro-lyase (adding 5-aminolevulinate and cyclizing; porphobilinogen-forming) | H(+) + 2 H2O + porphobilinogen(1-) ⇌ 2 5-aminolevulinate | intracellular | 4.2.1.24 | Acear_0545 or MetaCyc_GHPK_591_MONOMER | -
MNXR55914_i: S-Adenosyl-L-methionine:uroporphyrin-III C-methyltransferase | H(+) + 2 H(+) + siroheme ⇌ Fe(2+) + sirohydrochlorin | intracellular | 4.99.1.4 | Acear_0542 or MetaCyc_GHPK_588_MONOMER | -
MNXR55401_i: protoheme ferro-lyase (protoporphyrin-forming) | 2 H(+) + heme b ⇌ Fe(2+) + Protoporphyrin | intracellular | 4.99.1.1 | - | -
MNXR32101_i: Precorrin 8X 11,12-methylmutase | H(+) + precorrin-8X(7-) ⇌ hydrogenobyrinate | intracellular | 5.4.1.2 | Acear_0830 or MetaCyc_GHPK_897_MONOMER | -
MNXR5062_i: ATP:L-threonine O-phosphotransferase | H(+) + O-phosphonato-L-threonine(2-) + ADP ⇌ L-threonine zwitterion + ATP | intracellular | 2.7.1.177 | Acear_0846 | -

Genes: Acear_0601, MetaCyc_GHPK_648_MONOMER, Acear_0993, MetaCyc_GHPK_1060_MONOMER, Acear_0634, Acear_0946, MetaCyc_GHPK_681_MONOMER, MetaCyc_GHPK_1013_MONOMER, Acear_0544, Acear_0543, Acear_0545, MetaCyc_GHPK_591_MONOMER, Acear_0548, MetaCyc_GHPK_594_MONOMER, Acear_0541, MetaCyc_GHPK_587_MONOMER, Acear_0542, MetaCyc_GHPK_588_MONOMER, Acear_0834, MetaCyc_GHPK_901_MONOMER, Acear_0837, Acear_0835, Acear_0838, Acear_0832, Acear_0833, MetaCyc_GHPK_902_MONOMER, Acear_0830, MetaCyc_GHPK_897_MONOMER, Acear_0843, MetaCyc_GHPK_910_MONOMER, MetaCyc_GHPK_1053_MONOMER, MetaCyc_GHPK_1369_MONOMER, MetaCyc_GHPK_1374_MONOMER, MetaCyc_GHPK_1704_MONOMER, MetaCyc_GHPK_1876_MONOMER, MetaCyc_GHPK_1877_MONOMER, MetaCyc_GHPK_1990_MONOMER, MetaCyc_GHPK_2428_MONOMER, Acear_0844, Acear_0840, Acear_0841, MetaCyc_GHPK_907_MONOMER, MetaCyc_GHPK_908_MONOMER, MetaCyc_GHPK_911_MONOMER, Acear_0839, MetaCyc_GHPK_906_MONOMER, Acear_0847, MetaCyc_GHPK_914_MONOMER, Acear_0845, MetaCyc_GHPK_912_MONOMER, Acear_0848, MetaCyc_GHPK_915_MONOMER, Acear_0759, MetaCyc_GHPK_825_MONOMER, Acear_0842, MetaCyc_GHPK_909_MONOMER, Acear_0836, Acear_0831, Acear_0846, Acear_0139, MetaCyc_GHPK_164_MONOMER, MetaCyc_GHPK_899_MONOMER, MetaCyc_GHPK_900_MONOMER, MetaCyc_GHPK_1738_MONOMER